One subsystem of bsubtilis (hollowjellyfish0405/GEM-Analysis-gapseq-AlphaGEM-Zebrafish), a genome-scale metabolic model of an organism or community that the file does not name: 4 reactions and 3 genes.

1. L-Glutamate:ammonia ligase (ADP-forming), EC 6.3.1.2
   NH3 + ATP + L-Glutamate => Phosphate + H+ + ADP + L-Glutamine  (cytosol)
   Genes: sp_P12425_P12425
   KEGG R00253; MetaNetX MNXR100024

2. L-Aspartate ammonia-lyase, EC 4.3.1.1
   L-Aspartate => NH3 + Fumarate  (cytosol)
   Genes: sp_P07343_P07343 or sp_P26899_P26899
   KEGG R00490; MetaNetX MNXR96099

3. glutamine synthetase, putative, EC 6.3.1.2
   NH3 + ATP + Undecaprenyl-diphospho-N-acetylmuramoyl-(N-acetylglucosamine)-L-alanyl-D-glutamyl-L-lysyl-D-alanyl-D-alanine => Phosphate + H+ + ADP + Undecaprenyl-diphospho-N-acetylmuramoyl-(N-acetylglucosamine)-L-alanyl-D-glutaminyl-L-lysyl-D-alanyl-D-alanine  (cytosol)
   Genes: sp_P12425_P12425

4. glutamine synthetase, putative, EC 6.3.1.2
   NH3 + ATP + Undecaprenyl-diphospho-N-acetylmuramoyl--N-acetylglucosamine-L-ala-D-glu-meso-2-6-diaminopimeloyl-D-ala-D-ala => Phosphate + H+ + ADP + Undecaprenyl-diphospho-N-acetylmuramoyl-(N-acetylglucosamine)-L-alanyl-D-glutaminyl-meso-2,6-diaminopimeloyl-D-alanyl-D-alanine  (cytosol)
   Genes: sp_P12425_P12425

Subsystem: L-aspartate degradation II (aerobic)